TCA cycle VIII (Chlamydia) in an organism or community that the file does not name
Subsystem of HS (PaulineGHG/aucomana), a genome-scale metabolic model of an organism or community that the file does not name. It holds 6 reactions and 26 genes.

1. 2-oxoglutarate dehydrogenase complex (2OXOGLUTARATEDEH-RXN)
   2-oxoglutarate + CoA + NAD+ => succinyl-CoA + CO2 + NADH  (cytosol)
   Genes: (CP000802_1_0771) or (CP000802_1_0772) or (CP000802_1_0120)

2. succinate-CoA ligase (SUCCCOASYN-RXN)
   succinate + CoA + ATP <=> succinyl-CoA + ADP + phosphate  (cytosol)
   Genes: (CP000802_1_0773) or (CP000802_1_0774)

3. aspartate transaminase (ASPAMINOTRANS-RXN)
   L-aspartate + 2-oxoglutarate <=> oxaloacetate + L-glutamate  (cytosol)
   Genes: (CP000802_1_1517) or (CP000802_1_1032) or (CP000802_1_2428) or (CP000802_1_2505)

4. malate/L-lactate dehydrogenase (MALATE-DEH-RXN)
   (S)-malate + NAD+ <=> oxaloacetate + NADH + H+  (cytosol)
   Genes: (CP000802_1_0853) or (CP000802_1_2338) or (CP000802_1_1557) or (CP000802_1_3427) or (CP000802_1_3782)

5. fumarate hydratase (FUMHYDR-RXN)
   (S)-malate <=> H2O + fumarate  (cytosol)
   Genes: (CP000802_1_1678) or (CP000802_1_1679) or (CP000802_1_4362)

6. fumarate reductase, iron-sulfur protein (RXN-14971)
   an electron-transfer quinone + succinate <=> an electron-transfer quinol + fumarate  (cytosol)
   Genes: (CP000802_1_4396) or (CP000802_1_4397) or (CP000802_1_0770) or (CP000802_1_0769) or (CP000802_1_0116) or (CP000802_1_4394) or (CP000802_1_0768) or (CP000802_1_4395) or (CP000802_1_0767)